568814.3 (emmamglass/Bacterial_Pathogens_GENRE_Database): One carbon pool by folate
Organism: Streptococcus suis BM407
14 reactions and 11 genes.
The model file names no subsystems; reactions are grouped by the subsystem or pathway that their identifiers have in BiGG, VMH, KEGG or MetaCyc, so a group may be only a fragment of its pathway.
Identifiers like rum:CK1_06990 are KEGG genes, often of other species, which seem to stand in for this genome's matching genes.

1. 5-Formyltetrahydrofolate Cyclo-Ligase, EC 6.3.3.2
   5-Formyltetrahydrofolate + ATP -> 5-10-Methenyltetrahydrofolate + ADP + Phosphate  (cytosol)
   Genes: rum:CK1_06990 or ssb:SSUBM407_1900

2. N2-Formyl-N1-(5-phospho-D-ribosyl)glycinamide formyltransferase, EC 2.1.2.2
   2 H+ + Tetrahydrofolate + N-Formyl-GAR <-> H2O + 5-10-Methenyltetrahydrofolate + GAR  (cytosol)
   Genes: ssb:SSUBM407_0029

3. Methenyltetrahydrofolate Cyclohydrolase, EC 3.5.4.9
   H+ + 10-Formyltetrahydrofolate <-> H2O + 5-10-Methenyltetrahydrofolate  (cytosol)
   Genes: ssb:SSUBM407_0435

4. Methylenetetrahydrofolate Dehydrogenase (Nadp+), EC 1.5.1.5
   NADPH + 5-10-Methenyltetrahydrofolate <-> NADP + 5-10-Methylenetetrahydrofolate  (cytosol)
   Genes: ssb:SSUBM407_0435

5. 5-Methyltetrahydrofolate:Nad+ Oxidoreductase, EC 1.5.1.20
   NADH + H+ + 5-10-Methylenetetrahydrofolate <-> NAD + 5-Methyltetrahydrofolate  (cytosol)
   Genes: ssb:SSUBM407_1654

6. 5,10-methylenetetrahydrofolate reductase (FADH)-(NADP), EC 1.5.1.20
   NADPH + H+ + 5-10-Methylenetetrahydrofolate <-> NADP + 5-Methyltetrahydrofolate  (cytosol)
   Genes: ssb:SSUBM407_1654

7. 5,6,7,8-Tetrahydrofolate:Nadp+ Oxidoreductase, EC 1.5.1.3
   Folate + 2 NADPH + 2 H+ <-> 2 NADP + Tetrahydrofolate  (cytosol)
   Genes: acel:acsn021_21150 or ssb:SSUBM407_1056

8. 5,6,7,8-tetrahydrofolate:NADP+ oxidoreductase, EC 1.5.1.3
   NADP + Tetrahydrofolate <-> NADPH + H+ + Dihydrofolate  (cytosol)
   Genes: acel:acsn021_21150 or ssb:SSUBM407_1056

9. Dihydrofolate:NAD+ oxidoreductase, EC 1.5.1.3
   NAD + Dihydrofolate <-> NADH + H+ + Folate  (cytosol)
   Genes: acel:acsn021_21150 or ssb:SSUBM407_1056

10. 5,6,7,8-Tetrahydrofolate:NAD+ oxidoreductase, EC 1.5.1.3
   2 NAD + Tetrahydrofolate <-> 2 NADH + 2 H+ + Folate  (cytosol)
   Genes: acel:acsn021_21150 or ssb:SSUBM407_1056

11. Dihydrofolate:NADP+ oxidoreductase, EC 1.5.1.3
   NADP + Dihydrofolate <-> NADPH + H+ + Folate  (cytosol)
   Genes: acel:acsn021_21150 or ssb:SSUBM407_1056

12. 5,6,7,8-Tetrahydrofolate:NAD+ oxidoreductase, EC 1.5.1.3
   NADH + H+ + Dihydrofolate <-> NAD + Tetrahydrofolate  (cytosol)
   Genes: acel:acsn021_21150 or ssb:SSUBM407_1056

13. 10-Formyltetrahydrofolate:L-methionyl-tRNA N-formyltransferase, EC 2.1.2.9
   L-Methionyl-tRNA + 10-Formyltetrahydrofolate <-> N-Formylmethionyl-tRNA + H+ + Tetrahydrofolate  (cytosol)
   Genes: ssb:SSUBM407_0370 or eat:EAT1b_2867 or tmr:Tmar_0918

14. Formate--Tetrahydrofolate Ligase, EC 6.3.4.3
   ATP + Formate + Tetrahydrofolate <-> ADP + Phosphate + 10-Formyltetrahydrofolate  (cytosol)
   Genes: ssb:SSUBM407_1182